RNA polymerase - Gordonia sp. NB41Y
KEGG pathway gon03020
Organism: Gordonia sp. NB41Y (Prokaryotes > Bacteria > Actinomycetota > Gordonia)
Derived from the reference map by orthology, which does not show that the pathway is active here.
Only part of this genome's gene assignments is listed here.
Class: Genetic Information Processing > Transcription

[Genes]
- rpoZ (Q9K23_01490): DNA-directed RNA polymerase subunit omega [K03060; EC 2.7.7.6]
